A KEGG organism pathway
Organism: Rhizobium sp. SRDI969 (Prokaryotes > Bacteria > Alphaproteobacteria > Rhizobium)
Derived from the reference map by orthology, which does not show that the pathway is active here.
Only part of this genome's gene assignments is listed here.

## Reactions
* Methylphosphonate => alpha-D-Ribose 1-methylphosphonate 5-triphosphate. ATP + Methylphosphonate <=> alpha-D-Ribose 1-methylphosphonate 5-triphosphate + Adenine (R10185, EC 2.7.8.37). Catalysed by alpha-D-ribose 1-methylphosphonate 5-triphosphate synthase subunit PhnL: phnL (N2A41_23115); alpha-D-ribose 1-methylphosphonate 5-triphosphate synthase subunit PhnH: phnH (N2A41_23135); alpha-D-ribose 1-methylphosphonate 5-triphosphate synthase subunit PhnG: phnG (N2A41_23140).

Name of this pathway: Phosphonate and phosphinate metabolism - Rhizobium sp. SRDI969
KEGG pathway rhis00440
Class: Metabolism > Metabolism of other amino acids

Natural products containing carbon-phosphorous bonds, so-called C-P compounds, are derivatives of phosphonate and phosphinate with substitution of alkyl group for hydrogen of phosphorus-hydrogen bonds. C-P compounds have been found in many organisms, but only protists and bacteria, mostly Actinobacteria, have biosynthetic capacity. A common reaction in the biosynthetic pathway is C-P bond forming reaction from phosphoenolpyruvate (PEP) to phosphonopyruvate (PnPy) catalyzed by PEP phosphomutase. 2-Aminoethylphosphonate (AEP) is the most abundant C-P compound in the natural world. AEP derivatives include phosphonoprotein, phosphonoglycan, and phosphonolipid. Other known C-P compounds are bioactive substances used in medicine (antibiotics) and agriculture (herbicide) such as fosfomycin, FR-33289, rhizocticin, and bialaphos.
